Model Exported from COBRA Toolbox (emilpaulitz/PCM): Aminoacyl-tRNA biosynthesis
Organism: an organism or community that the file does not name
19 reactions and 5 genes.

1. L-alanine:tRNA(Ala) ligase (AMP-forming) (R03038), EC 6.1.1.7
   Adenosine 5-triphosphate + L-Alanine + tRNA(Ala) => Diphosphate, Pyrophosphate + Adenosine 5-monophosphate + L-Alanyl-tRNA  (chloroplast)
   Note: Imported from aragem model, gpr from Uniprot

2. L-Cysteine:tRNA(Cys) ligase (AMP-forming) (R03650), EC 6.1.1.16
   Adenosine 5-triphosphate + Cysteine + tRNA(Cys) <=> Diphosphate, Pyrophosphate + Adenosine 5-monophosphate + L-Cysteinyl-tRNA(Cys)  (chloroplast)

3. L-Methionine:tRNAMet ligase (AMP-forming) (R03659), EC 6.1.1.10
   Adenosine 5-triphosphate + L-Methionine + tRNA(Met) <=> Diphosphate, Pyrophosphate + Adenosine 5-monophosphate + L-Methionyl-tRNA  (chloroplast)
   Genes: HYC85_000652

4. L-Isoleucine:tRNA(Ile) ligase (AMP-forming) (R03656), EC 6.1.1.5
   Adenosine 5-triphosphate + L-Isoleucine + tRNA(Ile) <=> Diphosphate, Pyrophosphate + Adenosine 5-monophosphate + L-Isoleucyl-tRNA(Ile)  (chloroplast)

5. L-Valine:tRNAVal ligase (AMP-forming) (R03665), EC 6.1.1.9
   Adenosine 5-triphosphate + L-Valine + tRNA(Val) <=> Diphosphate, Pyrophosphate + Adenosine 5-monophosphate + L-Valyl-tRNA(Val)  (chloroplast)

6. L-Tryptophan -tRNA(Trp) ligase (AMP-forming) (R03664), EC 6.1.1.2
   Adenosine 5-triphosphate + L-Tryptophan + tRNA(Trp) <=> Diphosphate, Pyrophosphate + Adenosine 5-monophosphate + L-Tryptophanyl-tRNA(Trp)  (chloroplast)

7. L-glutamine:tRNA(Gln) ligase (AMP-forming) (R03652), EC 6.1.1.18
   Adenosine 5-triphosphate + Glutamine + tRNA(Gln) <=> Diphosphate, Pyrophosphate + Adenosine 5-monophosphate + Glutaminyl-tRNA  (chloroplast)

8. L-histidine:tRNA(His) ligase (AMP-forming) (R03655), EC 6.1.1.21
   Adenosine 5-triphosphate + L-Histidine + tRNA(His) <=> Diphosphate, Pyrophosphate + Adenosine 5-monophosphate + L-Histidyl-tRNA(His)  (chloroplast)

9. L-leucine:tRNA(Leu) ligase (AMP-forming) (R03657), EC 6.1.1.4
   Adenosine 5-triphosphate + L-Leucine + tRNA(Leu) <=> Diphosphate, Pyrophosphate + Adenosine 5-monophosphate + L-Leucyl-tRNA  (chloroplast)

10. L-phenylalanine:tRNA(Ala) ligase (AMP-forming) (R03660), EC 6.1.1.20
   Adenosine 5-triphosphate + Phenylalanine + tRNA(Phe) <=> Diphosphate, Pyrophosphate + Adenosine 5-monophosphate + L-Phenylalanyl-tRNA(Phe)  (chloroplast)

11. L-threonine:tRNA(Thr) ligase (AMP-forming) (R03663), EC 6.1.1.3
   Adenosine 5-triphosphate + L-Threonine + tRNA(Thr) <=> Diphosphate, Pyrophosphate + Adenosine 5-monophosphate + L-Threonyl-tRNA(Thr)  (chloroplast)

12. L-arginine:tRNA(Arg) ligase (AMP-forming) (R03646), EC 6.1.1.19
   Adenosine 5-triphosphate + L-Arginine + tRNA(Arg) => Diphosphate, Pyrophosphate + Adenosine 5-monophosphate + L-Arginyl-tRNA(Arg)  (chloroplast)
   Genes: lcl_JACBKZ010000013.1_prot_KAF5934878.1_193
   Note: Imported from aragem model, gpr from Uniprot

13. glycine:tRNA(Gly) ligase (AMP-forming) (R03654), EC 6.1.1.14
   Adenosine 5-triphosphate + Glycine + tRNA(Gly) => Diphosphate, Pyrophosphate + Adenosine 5-monophosphate + Glycyl-tRNA(Gly)  (chloroplast)
   Note: Imported from aragem model, gpr from Uniprot

14. L-serine:tRNA(Ser) ligase (AMP-forming) (R03662), EC 6.1.1.11
   Adenosine 5-triphosphate + Serine + tRNA(Ser) => Diphosphate, Pyrophosphate + Adenosine 5-monophosphate + L-Seryl-tRNA(Ser)  (chloroplast)
   Genes: HYC85_020218
   Note: Imported from aragem model, gpr from Uniprot

15. L-lysine:tRNALys ligase (AMP-forming) (R03658), EC 6.1.1.6
   Adenosine 5-triphosphate + Lysine + tRNA(Lys) => Diphosphate, Pyrophosphate + Adenosine 5-monophosphate + L-Lysyl-tRNA  (chloroplast)
   Note: Imported from aragem model, gpr from Uniprot

16. L-asparagine:tRNA(Asn) ligase (AMP-forming) (R03648), EC 6.1.1.22
   Adenosine 5-triphosphate + L-Asparagine + tRNA(Asn) => Diphosphate, Pyrophosphate + Adenosine 5-monophosphate + L-Asparaginyl-tRNA(Asn)  (chloroplast)
   Genes: HYC85_026858
   Note: Imported from aragem model, gpr from Uniprot

17. L-aspartate:tRNA(Asp) ligase (AMP-forming) (R05577), EC 6.1.1.12, 6.1.1.23
   Adenosine 5-triphosphate + Aspartate + tRNA(Asp) => Diphosphate, Pyrophosphate + Adenosine 5-monophosphate + L-Aspartyl-tRNA(Asp)  (chloroplast)
   Note: Imported from aragem model, gpr from Uniprot

18. L-tyrosine:tRNA(Tyr) ligase (AMP-forming) (R02918), EC 6.1.1.1
   Adenosine 5-triphosphate + L-Tyrosine + tRNA(Tyr) => Diphosphate, Pyrophosphate + Adenosine 5-monophosphate + L-Tyrosyl-tRNA(Tyr)  (chloroplast)
   Note: Imported from aragem model, gpr from Uniprot

19. L-proline:tRNA(Pro) ligase (AMP-forming) (R03661), EC 6.1.1.15
   Adenosine 5-triphosphate + L-Proline + tRNA(Pro) => Diphosphate, Pyrophosphate + Adenosine 5-monophosphate + L-Prolyl-tRNA(Pro)  (chloroplast)
   Genes: lcl_JACBKZ010000006.1_prot_KAF5947326.1_170
   Note: Imported from aragem model, gpr from Uniprot